Cardiolipin Biosynthesis CL(i-15:0/18:2(9Z,11Z)/i-21:0/i-24:0) (SMP0324388)

Organism: Mus musculus
Category: Metabolite Pathway / Metabolic

Summary:
Cardiolipin (CL) is an important component of the inner mitochondrial membrane where it constitutes about 20% of the total lipid composition. It is essential for the optimal function of numerous enzymes that are involved in mitochondrial energy metabolism (Wikipedia). Cardiolipin biosynthesis occurs mainly in the mitochondria, but there also exists an alternative synthesis route for CDP-diacylglycerol that takes place in the endoplasmic reticulum. This second route may supplement this pathway. All membrane-localized enzymes are coloured dark green in the image. First, dihydroxyacetone phosphate (or glycerone phosphate) from glycolysis is used by the cytosolic enzyme glycerol-3-phosphate dehydrogenase [NAD(+)] to synthesize sn-glycerol 3-phosphate. Second, the mitochondrial outer membrane enzyme glycerol-3-phosphate acyltransferase esterifies an acyl-group to the sn-1 position of sn-glycerol 3-phosphate to form 1-acyl-sn-glycerol 3-phosphate (lysophosphatidic acid or LPA). Third, the enzyme 1-acyl-sn-glycerol-3-phosphate acyltransferase converts LPA into phosphatidic acid (PA or 1,2-diacyl-sn-glycerol 3-phosphate) by esterifying an acyl-group to the sn-2 position of the glycerol backbone. PA is then transferred to the inner mitochondrial membrane to continue cardiolipin synthesis. Fourth, magnesium-dependent phosphatidate cytidylyltransferase catalyzes the conversion of PA into CDP-diacylglycerol. Fifth, CDP-diacylglycerol--glycerol-3-phosphate 3-phosphatidyltransferase synthesizes phosphatidylglycerophosphate (PGP). Sixth, phosphatidylglycerophosphatase and protein-tyrosine phosphatase dephosphorylates PGP to form phosphatidylglycerol (PG). Last, cardiolipin synthase catalyzes the synthesis of cardiolipin by transferring a phosphatidyl group from a second CDP-diacylglycerol to PG. It requires a divalent metal cation cofactor.

Reactions among these elements:
1. Dihydroxyacetone phosphate + NADH => Glycerol 3-phosphate + NAD; catalysed by Glycerol-3-phosphate dehydrogenase [NAD(+)], cytoplasmic (Gpd1)
2. Isopentadecanoyl-CoA + Glycerol 3-phosphate => Coenzyme A + LysoPA(i-15:0/0:0); catalysed by Glycerol-3-phosphate acyltransferase

Proteins:
Glycerol-3-phosphate dehydrogenase [NAD(+)], cytoplasmic (Gpd1, P13707); Glycerol-3-phosphate dehydrogenase [NAD(+)], cytoplasmic (Gpd1, Q5DTS5); 1-Acyl-sn-glycerol-3-phosphate acyltransferase epsilon (Agpat5, Q9D1E8); 1-acyl-sn-glycerol-3-phosphate acyltransferase epsilon (Agpat5, Q8CGN6); Phosphatidate cytidylyltransferase 2 (Cds2, Q99L43); Phosphatidate cytidylyltransferase 2 (Cds2, Q6NSU1); CDP-diacylglycerol--glycerol-3-phosphate 3-phosphatidyltransferase, mitochondrial (Pgs1, Q8BHF7); CDP-diacylglycerol--glycerol-3-phosphate 3-phosphatidyltransferase, mitochondrial (Pgs1, Q8R4R7); Phosphatidylglycerophosphatase and protein-tyrosine phosphatase 1 (Ptpmt1, Q66GT5); Phosphatidylglycerophosphatase and protein-tyrosine phosphatase 1 (Ptpmt1, Q9D622); Glycerol-3-phosphate acyltransferase; Cardiolipin synthase

Genes in the diagram:
Gpam, Crls1

Metabolites:
(9Z,11Z)-Octadecadienoyl-CoA; CDP-DG(i-15:0/18:2(9Z,11Z)); CDP-DG(i-21:0/i-24:0); Coenzyme A; Cytidine monophosphate; Cytidine triphosphate; Dihydroxyacetone phosphate; Glycerol 3-phosphate; Hydrogen Ion; Isopentadecanoyl-CoA; LysoPA(i-15:0/0:0); NAD; NADH; PG(16:0/16:0); Phosphate; Pyrophosphate; Water

References:
PMID 3027100, PMID 3755721, PMID 3015943, PMID 1721057, PMID 16682971, PMID 16141072